L-isoleucine biosynthesis V in an organism or community that the file does not name
Subsystem of PC (cumbof/muODE), a genome-scale metabolic model of an organism or community that the file does not name. It holds 6 reactions and 2 genes.

1. Acetate:CoA ligase (AMP-forming) (rxn00175_c0), EC 6.2.1.1
   ATP + CoA + Acetate -> H+ + AMP + PPi + Acetyl-CoA  (cytosol)
   Genes: CP102288_1_2674
   KEGG R00235; MetaNetX MNXR95413

2. ATP:acetate adenylyltransferase (rxn00226_c0), EC 6.2.1.1
   ATP + Acetate -> PPi + Acetyl adenylate  (cytosol)
   Genes: CP102288_1_2674
   KEGG R00316; MetaNetX MNXR105307

3. acetyl adenylate:CoA acetyltransferase (rxn00176_c0), EC 6.2.1.1
   CoA + Acetyl adenylate -> H+ + AMP + Acetyl-CoA  (cytosol)
   Genes: CP102288_1_2674
   KEGG R00236; MetaNetX MNXR105304

4. L-Leucine:2-oxoglutarate aminotransferase (rxn00806_c0), EC 2.6.1.42
   2-Oxoglutarate + L-Leucine <-> L-Glutamate + 4MOP  (cytosol)
   Genes: CP102288_1_30
   KEGG R01090; MetaNetX MNXR96229

5. L-Valine:2-oxoglutarate aminotransferase (rxn00903_c0), EC 2.6.1.42
   2-Oxoglutarate + L-Valine <-> L-Glutamate + 3-Methyl-2-oxobutanoate  (cytosol)
   Genes: CP102288_1_30
   KEGG R01214; MetaNetX MNXR96230

6. L-Isoleucine:2-oxoglutarate aminotransferase (rxn01575_c0), EC 2.6.1.42
   2-Oxoglutarate + L-Isoleucine <-> L-Glutamate + 3MOP  (cytosol)
   Genes: CP102288_1_30
   KEGG R02199; MetaNetX MNXR96228

Genes: CP102288_1_2674, CP102288_1_30